Path2Models BMID000000141821: Glycerolipid metabolism
Organism: Salmonella schwarzengrund (strain CVM19633)
12 reactions and 19 genes.
The model assigns no subsystems; reactions are grouped by the KEGG pathway of their KEGG reaction, so a group may be only a fragment of its pathway. Arrows are two-way because the pipeline did not curate directions.

- H(+) + 3-phospho-D-glycerate + ADP <=> D-glycerate + ATP in the intracellular. ATP:(R)-glycerate 3-phosphotransferase (EC 2.7.1.31), encoded by SeSA_A2726 or SeSA_A3118 or MetaCyc_GH9O_3032_MONOMER.
- 3-[alpha-D-galactosyl-(1->6)-beta-D-galactosyl]-1,2-diacyl-sn-glycerol + H2O <=> D-galactopyranose + 1,2-diacyl-3-beta-D-galactosyl-sn-glycerol in the intracellular. Digalactosyl-diacylglycerol galactohydrolase (EC 3.2.1.22), encoded by SeSA_A4553.
- H(+) + ADP + glycerone phosphate <=> ATP + glycerone in the intracellular. ATP:glycerone phosphotransferase (EC 2.7.1.29), no gene assigned.
- H(+) + NADH(2-) + glycerone <=> NAD(+) + alditol in the intracellular. glycerol:NAD+ 2-oxidoreductase (EC 1.1.1.1, 1.1.1.14, 1.1.1.287, 1.1.1.6, 1.1.99.22), encoded by SeSA_A4325 or MetaCyc_GH9O_4373_MONOMER or MetaCyc_GH9O_5081_MONOMER.
- H(+) + sn-glycerol 3-phosphate(2-) + ADP <=> ATP + alditol in the intracellular. ATP:glycerol 3-phosphotransferase (EC 2.7.1.30), encoded by SeSA_A4302 or MetaCyc_GH9O_5051_MONOMER.
- H(+) + glycerone + NADPH <=> NADP(+) + alditol in the intracellular. glycerol:NADP+ 2-oxidoreductase (glycerone-forming) (EC 1.1.1.-, 1.1.1.156), encoded by SeSA_A4325.
- H2O + sn-glycerol 3-phosphate(2-) <=> alditol + phosphate in the intracellular. sn-glycerol-3-phosphate phosphohydrolase (EC 3.1.3.21), encoded by SeSA_A4302.
- a 1,2-diacylglycerol-3-phosphate + CoA <=> 1-acyl-sn-glycerol 3-phosphate + acyl-CoA in the intracellular. acyl-CoA:1-acyl-sn-glycerol-3-phosphate 2-O-acyltransferase (EC 2.3.1.51), encoded by SeSA_A3359 or MetaCyc_GH9O_3953_MONOMER.
- CoA + 1-acyl-sn-glycerol 3-phosphate <=> acyl-CoA + sn-glycerol 3-phosphate(2-) in the intracellular. acyl-CoA:sn-glycerol-3-phosphate 1-O-acyltransferase (EC 2.3.1.15), encoded by SeSA_A1261 or SeSA_A3397 or SeSA_A4427 or MetaCyc_GH9O_3992_MONOMER or MetaCyc_GH9O_5207_MONOMER.
- Diglucosyl-diacylglycerol + sn-glycerol 3-phosphate(2-) <=> Glycerophosphoglycoglycerolipid + 1,2-diacyl-sn-glycerol in the intracellular. Phosphatidylglycerol:membrane-derived-oligosaccharide-D-glucose glycerophosphotransferase (EC 2.7.8.20), encoded by SeSA_A4795.
- H(+) + a 1,2-diacylglycerol-3-phosphate + ADP <=> ATP + 1,2-diacyl-sn-glycerol in the intracellular. ATP:1,2-diacylglycerol 3-phosphotransferase (EC 2.7.1.107), encoded by SeSA_A4428 or MetaCyc_GH9O_5208_MONOMER.
- 1,2-diacyl-sn-glycerol + phosphate <=> a 1,2-diacylglycerol-3-phosphate + H2O in the intracellular. 1,2-diacyl-sn-glycerol 3-phosphate phosphohydrolase (EC 3.1.3.4, 3.1.3.81), encoded by SeSA_A4428.